Peroxisome in Yarrowia lipolytica CLIB122
Subsystem of matlab_r5 (LabFisUFV/lista-GEM), a genome-scale metabolic model of Yarrowia lipolytica CLIB122. It holds 83 reactions and 24 genes.

1. acetyl-CoA C-acyltransferase (palmitoyl-CoA) (r_0100), EC 2.3.1.16
   3-oxooctadecanoyl-CoA + CoA -> acetyl-CoA + palmitoyl-CoA  (peroxisome)
   Genes: YALI0E18568g
   Note: Reaction included due to orthology and bidirectional BLAST with S. cerevisiae gene, added by getModelFromHomology

2. carnitine O-acetyltransferase (r_0253), EC 2.3.1.7
   (R)-carnitine + acetyl-CoA -> CoA + O-acetylcarnitine  (peroxisome)
   Genes: YALI0B10340g
   Note: Reaction included due to orthology with S. cerevisiae gene, added by getModelFromHomology

3. acyl-CoA oxidase (hexadecanoyl-CoA) (r_0123), EC 1.3.3.6
   oxygen + palmitoyl-CoA -> hexadec-2-enoyl-CoA + hydrogen peroxide  (peroxisome)
   Genes: YALI0D24750g

4. fatty-acid--CoA ligase (hexadecanoate) (r_0402), EC 6.2.1.3
   ATP + CoA + palmitate <-> AMP + palmitoyl-CoA + diphosphate  (peroxisome)
   Genes: YALI0E16016g
   Note: Reaction included due to orthology with S. cerevisiae gene

5. acetyl-CoA C-acyltransferase (tetracosanoyl-CoA) (r_0101), EC 2.3.1.16
   3-oxohexacosanoyl-CoA + CoA -> acetyl-CoA + tetracosanoyl-CoA  (peroxisome)
   Genes: YALI0E18568g
   Note: Reaction included due to orthology and bidirectional BLAST with S. cerevisiae gene, added by getModelFromHomology

6. acyl-CoA oxidase (tetracosanoyl-CoA) (r_2241), EC 1.3.3.6
   oxygen + tetracosanoyl-CoA -> hydrogen peroxide + trans-tetracos-2-enoyl-CoA  (peroxisome)
   Genes: YALI0E32835g or YALI0E06567g or YALI0D24750g or YALI0C23859g or YALI0E27654g or YALI0F10857g
   Note: POX2, POX4, POX5

7. acetyl-CoA C-acyltransferase (myristoyl-CoA) (r_0102), EC 2.3.1.16
   3-oxopalmitoyl-CoA + CoA -> acetyl-CoA + myristoyl-CoA  (peroxisome)
   Genes: YALI0E18568g
   Note: Reaction included due to orthology and bidirectional BLAST with S. cerevisiae gene, added by getModelFromHomology

8. acyl-CoA oxidase (tetradecanoyl-CoA) (r_0125), EC 1.3.3.6
   myristoyl-CoA + oxygen -> hydrogen peroxide + trans-tetradec-2-enoyl-CoA  (peroxisome)
   Genes: YALI0D24750g

9. fatty-acid--CoA ligase (tetradecanoate) (r_0412), EC 6.2.1.3
   ATP + CoA + myristate <-> AMP + myristoyl-CoA + diphosphate  (peroxisome)
   Genes: YALI0E16016g
   Note: Reaction included due to orthology with S. cerevisiae gene

10. acetyl-CoA C-acyltransferase (lauroyl-CoA) (r_0105), EC 2.3.1.16
   3-oxotetradecanoyl-CoA + CoA -> acetyl-CoA + lauroyl-CoA  (peroxisome)
   Genes: YALI0E18568g
   Note: Reaction included due to orthology and bidirectional BLAST with S. cerevisiae gene, added by getModelFromHomology

11. acyl-CoA oxidase (dodecanoyl-CoA) (r_0121), EC 1.3.3.6
   lauroyl-CoA + oxygen -> hydrogen peroxide + trans-dodec-2-enoyl-CoA  (peroxisome)
   Genes: YALI0D24750g

12. fatty-acid--CoA ligase (dodecanoate) (r_0400), EC 6.2.1.3
   ATP + CoA + laurate <-> AMP + lauroyl-CoA + diphosphate  (peroxisome)
   Genes: YALI0E16016g
   Note: Reaction included due to orthology with S. cerevisiae gene

13. acetyl-CoA C-acyltransferase (octanoyl-CoA) (r_0106), EC 2.3.1.16
   3-oxodecanoyl-CoA + CoA -> acetyl-CoA + octanoyl-CoA  (peroxisome)
   Genes: YALI0E18568g
   Note: Reaction included due to orthology and bidirectional BLAST with S. cerevisiae gene, added by getModelFromHomology

14. fatty-acid--CoA ligase (octanoate) (r_0410), EC 6.2.1.3
   ATP + CoA + octanoate <-> AMP + octanoyl-CoA + diphosphate  (peroxisome)
   Genes: YALI0E16016g
   Note: Reaction included due to orthology with S. cerevisiae gene

15. acyl-CoA oxidase (octanoyl-CoA) (r_2238), EC 1.3.3.6
   octanoyl-CoA + oxygen -> hydrogen peroxide + trans-oct-2-enoyl-CoA  (peroxisome)
   Genes: YALI0D24750g or YALI0D27654g or YALI0C23859g
   Note: POX3, POX4, POX5

16. acetyl-CoA C-acyltransferase (decanoyl-CoA) (r_0107), EC 2.3.1.16
   3-oxolauroyl-CoA + CoA -> acetyl-CoA + decanoyl-CoA  (peroxisome)
   Genes: YALI0E18568g
   Note: Reaction included due to orthology and bidirectional BLAST with S. cerevisiae gene, added by getModelFromHomology

17. acyl-CoA oxidase (decanoyl-CoA) (r_0120), EC 1.3.3.6
   decanoyl-CoA + oxygen -> hydrogen peroxide + trans-dec-2-enoyl-CoA  (peroxisome)
   Genes: YALI0D24750g

18. fatty-acid--CoA ligase (decanoate) (r_0399), EC 6.2.1.3
   ATP + CoA + decanoate <-> AMP + decanoyl-CoA + diphosphate  (peroxisome)
   Genes: YALI0E16016g
   Note: Reaction included due to orthology with S. cerevisiae gene

19. alanine glyoxylate aminotransferase (r_0156), EC 2.6.1.44
   glyoxylate + L-alanine -> L-glycine + pyruvate  (cytoplasm)
   Genes: YALI0E16643g
   Note: Reaction included due to bidirectional BLAST with S. cerevisiae gene, added by getModelFromHomology

20. carnitine O-acetyltransferase (r_0252), EC 2.3.1.7
   (R)-carnitine + acetyl-CoA -> CoA + O-acetylcarnitine  (cytoplasm)
   Genes: YALI0F21197g
   Note: Reaction included due to orthology and bidirectional BLAST with S. cerevisiae gene, added by getModelFromHomology

21. carnitine O-acetyltransferase (r_0254), EC 2.3.1.7
   CoA + O-acetylcarnitine -> (R)-carnitine + acetyl-CoA  (mitochondrion)
   Genes: YALI0B10340g
   Note: Reaction included due to orthology with S. cerevisiae gene, added by getModelFromHomology

22. catalase (r_0255), EC 1.11.1.6
   2 hydrogen peroxide -> 2 H2O + oxygen  (cytoplasm)
   Genes: YALI0E34265g or YALI0E34749g or YALI0F30987g

23. catalase (r_0256), EC 1.11.1.6
   2 hydrogen peroxide -> 2 H2O + oxygen  (peroxisome)
   Genes: YALI0E34265g or YALI0E34749g or YALI0F30987g

24. isocitrate dehydrogenase (NADP) (r_0659), EC 1.1.1.42
   isocitrate + NADP(+) -> 2-oxoglutarate + CO2 + NADPH  (cytoplasm)
   Genes: YALI0F04095g
   Note: Reaction included due to orthology and bidirectional BLAST with S. cerevisiae gene, added by getModelFromHomology

25. mevalonate kinase (atp) (r_0735), EC 2.7.1.36
   (R)-mevalonate + ATP -> (R)-5-phosphomevalonic acid + ADP + H+  (cytoplasm)
   Genes: YALI0B16038g
   Note: Reaction included due to orthology with S. cerevisiae gene, added by getModelFromHomology

26. mevalonate kinase (ctp) (r_0736), EC 2.7.1.36
   (R)-mevalonate + CTP -> (R)-5-phosphomevalonic acid + CDP + H+  (cytoplasm)
   Genes: YALI0B16038g
   Note: Reaction included due to orthology with S. cerevisiae gene, added by getModelFromHomology

27. mevalonate kinase (gtp) (r_0737), EC 2.7.1.36
   (R)-mevalonate + GTP -> (R)-5-phosphomevalonic acid + GDP + H+  (cytoplasm)
   Genes: YALI0B16038g
   Note: Reaction included due to orthology with S. cerevisiae gene, added by getModelFromHomology

28. mevalonate kinase (UTP) (r_0738), EC 2.7.1.36
   (R)-mevalonate + UTP -> (R)-5-phosphomevalonic acid + H+ + UDP  (cytoplasm)
   Genes: YALI0B16038g
   Note: Reaction included due to orthology with S. cerevisiae gene, added by getModelFromHomology

29. NAD diphosphatase (r_0764), EC 3.6.1.22
   H2O + NAD -> AMP + 2 H+ + NMN  (peroxisome)
   Genes: YALI0F08283g
   Note: Reaction included due to orthology with S. cerevisiae gene, added by getModelFromHomology

30. isocitrate dehydrogenase (r_2131), EC 1.1.1.42
   isocitrate + NADP(+) -> 2-oxoglutarate + CO2 + NADPH  (mitochondrion)
   Genes: YALI0F04095g
   Note: Reaction included due to bidirectional BLAST with S. cerevisiae gene, added by getModelFromHomology

31. fatty-acid--CoA ligase (dodecanoate), ER membrane (r_2194), EC 6.2.1.3
   CoA + ATP + laurate <-> lauroyl-CoA + AMP + diphosphate  (endoplasmic reticulum membrane)
   Genes: YALI0D17864g
   Note: Reaction included due to orthology and bidirectional BLAST with S. cerevisiae gene, added by getModelFromHomology

32. fatty-acid--CoA ligase (tetradecanoate), ER membrane (r_2195), EC 6.2.1.3
   CoA + ATP + myristate <-> myristoyl-CoA + AMP + diphosphate  (endoplasmic reticulum membrane)
   Genes: YALI0D17864g
   Note: Reaction included due to orthology and bidirectional BLAST with S. cerevisiae gene, added by getModelFromHomology

33. fatty-acid--CoA ligase (hexadecanoate), ER membrane (r_2196), EC 6.2.1.3
   CoA + ATP + palmitate <-> palmitoyl-CoA + AMP + diphosphate  (endoplasmic reticulum membrane)
   Genes: YALI0D17864g
   Note: Reaction included due to orthology and bidirectional BLAST with S. cerevisiae gene, added by getModelFromHomology

34. fatty-acid--CoA ligase (hexadecenoate), ER membrane (r_2197), EC 6.2.1.3
   CoA + ATP + palmitoleate <-> palmitoleoyl-CoA + AMP + diphosphate  (endoplasmic reticulum membrane)
   Genes: YALI0D17864g
   Note: Reaction included due to orthology and bidirectional BLAST with S. cerevisiae gene, added by getModelFromHomology

35. fatty-acid--CoA ligase (octadecanoate), ER membrane (r_2198), EC 6.2.1.3
   CoA + ATP + stearate <-> stearoyl-CoA + AMP + diphosphate  (endoplasmic reticulum membrane)
   Genes: YALI0D17864g
   Note: Reaction included due to orthology and bidirectional BLAST with S. cerevisiae gene, added by getModelFromHomology

36. fatty-acid--CoA ligase (octadecenoate), ER membrane (r_2199), EC 6.2.1.3
   CoA + ATP + oleate <-> oleoyl-CoA + AMP + diphosphate  (endoplasmic reticulum membrane)
   Genes: YALI0D17864g
   Note: Reaction included due to orthology and bidirectional BLAST with S. cerevisiae gene, added by getModelFromHomology

37. fatty-acid--CoA ligase (dodecanoate), lipid particle (r_2200), EC 6.2.1.3
   CoA + ATP + laurate <-> diphosphate + AMP + lauroyl-CoA  (lipid particle)
   Genes: YALI0D17864g
   Note: Reaction included due to orthology and bidirectional BLAST with S. cerevisiae gene, added by getModelFromHomology

38. fatty-acid--CoA ligase (tetradecanoate), lipid particle (r_2201), EC 6.2.1.3
   CoA + ATP + myristate <-> diphosphate + AMP + myristoyl-CoA  (lipid particle)
   Genes: YALI0D17864g
   Note: Reaction included due to orthology and bidirectional BLAST with S. cerevisiae gene, added by getModelFromHomology

39. fatty-acid--CoA ligase (hexadecanoate), lipid particle (r_2202), EC 6.2.1.3
   CoA + ATP + palmitate <-> diphosphate + AMP + palmitoyl-CoA  (lipid particle)
   Genes: YALI0D17864g
   Note: Reaction included due to orthology and bidirectional BLAST with S. cerevisiae gene, added by getModelFromHomology

40. fatty-acid--CoA ligase (hexadecenoate), lipid particle (r_2203), EC 6.2.1.3
   CoA + ATP + palmitoleate <-> diphosphate + AMP + palmitoleoyl-CoA  (lipid particle)
   Genes: YALI0D17864g
   Note: Reaction included due to orthology and bidirectional BLAST with S. cerevisiae gene, added by getModelFromHomology

41. fatty-acid--CoA ligase (octadecanoate), lipid particle (r_2204), EC 6.2.1.3
   CoA + ATP + stearate <-> diphosphate + AMP + stearoyl-CoA  (lipid particle)
   Genes: YALI0D17864g
   Note: Reaction included due to orthology and bidirectional BLAST with S. cerevisiae gene, added by getModelFromHomology

42. fatty-acid--CoA ligase (octadecenoate), lipid particle (r_2205), EC 6.2.1.3
   CoA + ATP + oleate <-> diphosphate + AMP + oleoyl-CoA  (lipid particle)
   Genes: YALI0D17864g
   Note: Reaction included due to orthology and bidirectional BLAST with S. cerevisiae gene, added by getModelFromHomology

43. fatty-acid--CoA ligase (arachidate), cell envelope (r_2209), EC 6.2.1.3
   ATP + CoA + arachidate <-> AMP + diphosphate + icosanoyl-CoA  (cell envelope)
   Genes: YALI0D17864g
   Note: Reaction included due to orthology and bidirectional BLAST with S. cerevisiae gene, added by getModelFromHomology

44. fatty-acid--CoA ligase (behenate), cell envelope (r_2210), EC 6.2.1.3
   ATP + CoA + behenate <-> AMP + diphosphate + docosanoyl-CoA  (cell envelope)
   Genes: YALI0D17864g
   Note: Reaction included due to orthology and bidirectional BLAST with S. cerevisiae gene, added by getModelFromHomology

45. fatty-acid--CoA ligase (lignoceric acid), cell envelope (r_2211), EC 6.2.1.3
   ATP + CoA + lignoceric acid <-> AMP + diphosphate + tetracosanoyl-CoA  (cell envelope)
   Genes: YALI0D17864g
   Note: Reaction included due to orthology and bidirectional BLAST with S. cerevisiae gene, added by getModelFromHomology

46. fatty-acid--CoA ligase (cerotic acid), cell envelope (r_2212), EC 6.2.1.3
   ATP + CoA + cerotic acid <-> AMP + diphosphate + hexacosanoyl-CoA  (cell envelope)
   Genes: YALI0D17864g
   Note: Reaction included due to orthology and bidirectional BLAST with S. cerevisiae gene, added by getModelFromHomology

47. fatty acyl-CoA transport via ABC system (C12:0) (r_2219)
   ATP [cytoplasm] + H2O [cytoplasm] + lauroyl-CoA [cytoplasm] -> ADP [cytoplasm] + H+ [cytoplasm] + lauroyl-CoA [peroxisome] + phosphate [cytoplasm]
   Genes: YALI0D04246g and YALI0A06655g
   Note: Reaction included due to orthology with S. cerevisiae gene, added by getModelFromHomology

48. fatty acyl-CoA transport via ABC system (C14:0) (r_2220)
   ATP [cytoplasm] + H2O [cytoplasm] + myristoyl-CoA [cytoplasm] -> ADP [cytoplasm] + H+ [cytoplasm] + myristoyl-CoA [peroxisome] + phosphate [cytoplasm]
   Genes: YALI0D04246g and YALI0A06655g
   Note: Reaction included due to orthology with S. cerevisiae gene, added by getModelFromHomology

49. fatty acyl-CoA transport via ABC system (C16:0) (r_2221)
   ATP [cytoplasm] + H2O [cytoplasm] + palmitoyl-CoA [cytoplasm] -> ADP [cytoplasm] + H+ [cytoplasm] + palmitoyl-CoA [peroxisome] + phosphate [cytoplasm]
   Genes: YALI0D04246g and YALI0A06655g
   Note: Reaction included due to orthology with S. cerevisiae gene, added by getModelFromHomology

50. fatty acyl-CoA transport via ABC system (C16:1) (r_2222)
   ATP [cytoplasm] + H2O [cytoplasm] + palmitoleoyl-CoA [cytoplasm] -> ADP [cytoplasm] + H+ [cytoplasm] + phosphate [cytoplasm] + palmitoleoyl-CoA [peroxisome]
   Genes: YALI0D04246g and YALI0A06655g
   Note: Reaction included due to orthology with S. cerevisiae gene, added by getModelFromHomology

51. acyl-CoA oxidase (palmitoleoyl-CoA) (r_2242), EC 1.3.3.6
   oxygen + palmitoleoyl-CoA -> hydrogen peroxide + trans-2,cis-9-hexadecadienoyl-CoA  (peroxisome)
   Genes: YALI0E32835g or YALI0E06567g or YALI0D24750g or YALI0C23859g or YALI0E27654g or YALI0F10857g
   Note: POX2, POX4, POX5

52. fatty acyl-CoA transport via ABC system (C18:0) (r_2223)
   ATP [cytoplasm] + H2O [cytoplasm] + stearoyl-CoA [cytoplasm] -> ADP [cytoplasm] + H+ [cytoplasm] + phosphate [cytoplasm] + stearoyl-CoA [peroxisome]
   Genes: YALI0D04246g and YALI0A06655g
   Note: Reaction included due to orthology with S. cerevisiae gene, added by getModelFromHomology

53. acyl-CoA oxidase (octadecanoyl-CoA) (r_0124), EC 1.3.3.6
   oxygen + stearoyl-CoA -> hydrogen peroxide + trans-octadec-2-enoyl-CoA  (peroxisome)
   Genes: YALI0D24750g

54. fatty acyl-CoA transport via ABC system (C18:1) (r_2224)
   ATP [cytoplasm] + H2O [cytoplasm] + oleoyl-CoA [cytoplasm] -> ADP [cytoplasm] + H+ [cytoplasm] + oleoyl-CoA [peroxisome] + phosphate [cytoplasm]
   Genes: YALI0D04246g and YALI0A06655g
   Note: Reaction included due to orthology with S. cerevisiae gene, added by getModelFromHomology

55. acyl-CoA oxidase (oleoyl-CoA) (r_2245), EC 1.3.3.6
   oleoyl-CoA + oxygen -> hydrogen peroxide + trans-2,cis-9-octadecadienoyl-CoA  (peroxisome)
   Genes: YALI0E32835g or YALI0E06567g or YALI0D24750g or YALI0C23859g or YALI0E27654g or YALI0F10857g
   Note: POX2, POX4, POX5

56. fatty acyl-CoA transport via ABC system (C20:0) (r_2225)
   ATP [cytoplasm] + H2O [cytoplasm] + icosanoyl-CoA [cytoplasm] -> ADP [cytoplasm] + H+ [cytoplasm] + phosphate [cytoplasm] + icosanoyl-CoA [peroxisome]
   Genes: YALI0D04246g and YALI0A06655g
   Note: Reaction included due to orthology with S. cerevisiae gene, added by getModelFromHomology

57. acyl-CoA oxidase (icosanoyl-CoA) (r_2239), EC 1.3.3.6
   oxygen + icosanoyl-CoA -> hydrogen peroxide + trans-icos-2-enoyl-CoA  (peroxisome)
   Genes: YALI0E32835g or YALI0E06567g or YALI0D24750g or YALI0C23859g or YALI0E27654g or YALI0F10857g
   Note: POX2, POX4, POX5

58. fatty acyl-CoA transport via ABC system (C22:0) (r_2226)
   ATP [cytoplasm] + H2O [cytoplasm] + docosanoyl-CoA [cytoplasm] -> ADP [cytoplasm] + H+ [cytoplasm] + phosphate [cytoplasm] + docosanoyl-CoA [peroxisome]
   Genes: YALI0D04246g and YALI0A06655g
   Note: Reaction included due to orthology with S. cerevisiae gene, added by getModelFromHomology

59. acyl-CoA oxidase (docosanoyl-CoA) (r_2240), EC 1.3.3.6
   oxygen + docosanoyl-CoA -> hydrogen peroxide + trans-docos-2-enoyl-CoA  (peroxisome)
   Genes: YALI0E32835g or YALI0E06567g or YALI0D24750g or YALI0C23859g or YALI0E27654g or YALI0F10857g
   Note: POX2, POX4, POX5

60. fatty acyl-CoA transport via ABC system (C24:0) (r_2227)
   ATP [cytoplasm] + H2O [cytoplasm] + tetracosanoyl-CoA [cytoplasm] -> ADP [cytoplasm] + H+ [cytoplasm] + phosphate [cytoplasm] + tetracosanoyl-CoA [peroxisome]
   Genes: YALI0D04246g and YALI0A06655g
   Note: Reaction included due to orthology with S. cerevisiae gene, added by getModelFromHomology

61. fatty acyl-CoA transport via ABC system (C26:0) (r_2228)
   ATP [cytoplasm] + H2O [cytoplasm] + hexacosanoyl-CoA [cytoplasm] -> ADP [cytoplasm] + H+ [cytoplasm] + hexacosanoyl-CoA [peroxisome] + phosphate [cytoplasm]
   Genes: YALI0D04246g and YALI0A06655g
   Note: Reaction included due to orthology with S. cerevisiae gene, added by getModelFromHomology

62. acyl-CoA oxidase (hexacosanoyl-CoA) (r_0122), EC 1.3.3.6
   hexacosanoyl-CoA + oxygen -> hydrogen peroxide + trans-hexacos-2-enoyl-CoA  (peroxisome)
   Genes: YALI0D24750g

63. acetyl-CoA C-acyltransferase (acetyl-CoA) (r_2283), EC 2.3.1.16
   CoA + acetoacetyl-CoA -> 2 acetyl-CoA  (peroxisome)
   Genes: YALI0E18568g
   Note: Reaction included due to orthology and bidirectional BLAST with S. cerevisiae gene, added by getModelFromHomology

64. acetyl-CoA C-acyltransferase (butanoyl-CoA) (r_2284), EC 2.3.1.16
   CoA + 3-oxohexanoyl-CoA -> acetyl-CoA + butanoyl-CoA  (peroxisome)
   Genes: YALI0E18568g
   Note: Reaction included due to orthology and bidirectional BLAST with S. cerevisiae gene, added by getModelFromHomology

65. acyl-CoA oxidase (butanoyl-CoA) (r_2236), EC 1.3.3.6
   oxygen + butanoyl-CoA -> hydrogen peroxide + trans-but-2-enoyl-CoA  (peroxisome)
   Genes: YALI0D24750g or YALI0D27654g or YALI0C23859g
   Note: POX3, POX4, POX5

66. acetyl-CoA C-acyltransferase (hexanoyl-CoA) (r_2285), EC 2.3.1.16
   CoA + 3-oxooctanoyl-CoA -> acetyl-CoA + hexanoyl-CoA  (peroxisome)
   Genes: YALI0E18568g
   Note: Reaction included due to orthology and bidirectional BLAST with S. cerevisiae gene, added by getModelFromHomology

67. acyl-CoA oxidase (hexanoyl-CoA) (r_2237), EC 1.3.3.6
   oxygen + hexanoyl-CoA -> hydrogen peroxide + trans-hex-2-enoyl-CoA  (peroxisome)
   Genes: YALI0D24750g or YALI0D27654g or YALI0C23859g
   Note: POX3, POX4, POX5

68. acetyl-CoA C-acyltransferase (stearoyl-CoA) (r_2286), EC 2.3.1.16
   CoA + 3-oxoicosanoyl-CoA -> acetyl-CoA + stearoyl-CoA  (peroxisome)
   Genes: YALI0E18568g
   Note: Reaction included due to orthology and bidirectional BLAST with S. cerevisiae gene, added by getModelFromHomology

69. acetyl-CoA C-acyltransferase (icosanoyl-CoA) (r_2287), EC 2.3.1.16
   CoA + 3-oxodocosanoyl-CoA -> acetyl-CoA + icosanoyl-CoA  (peroxisome)
   Genes: YALI0E18568g
   Note: Reaction included due to orthology and bidirectional BLAST with S. cerevisiae gene, added by getModelFromHomology

70. acetyl-CoA C-acyltransferase (docosanoyl-CoA) (r_2288), EC 2.3.1.16
   CoA + 3-oxotetracosanoyl-CoA -> acetyl-CoA + docosanoyl-CoA  (peroxisome)
   Genes: YALI0E18568g
   Note: Reaction included due to orthology and bidirectional BLAST with S. cerevisiae gene, added by getModelFromHomology

71. acetyl-CoA C-acyltransferase (cis-tetradec-7-enoyl-CoA) (r_2289), EC 2.3.1.16
   CoA + 3-oxo-cis-hexadec-9-enoyl-CoA -> acetyl-CoA + cis-tetradec-7-enoyl-CoA  (peroxisome)
   Genes: YALI0E18568g
   Note: Reaction included due to orthology and bidirectional BLAST with S. cerevisiae gene, added by getModelFromHomology

72. acyl-CoA oxidase (cis-tetradec-7-enoyl-CoA) (r_2243), EC 1.3.3.6
   oxygen + cis-tetradec-7-enoyl-CoA -> hydrogen peroxide + trans-2,cis-7-tetradecadienoyl-CoA  (peroxisome)
   Genes: YALI0E32835g or YALI0E06567g or YALI0D24750g or YALI0C23859g or YALI0E27654g or YALI0F10857g
   Note: POX2, POX4, POX5

73. acetyl-CoA C-acyltransferase (cis-dodec-5-enoyl-CoA) (r_2290), EC 2.3.1.16
   CoA + 3-oxo-cis-tetradec-7-enoyl-CoA -> acetyl-CoA + cis-dodec-5-enoyl-CoA  (peroxisome)
   Genes: YALI0E18568g
   Note: Reaction included due to orthology and bidirectional BLAST with S. cerevisiae gene, added by getModelFromHomology

74. acyl-CoA oxidase (cis-dodec-5-enoyl-CoA) (r_2244), EC 1.3.3.6
   oxygen + cis-dodec-5-enoyl-CoA -> hydrogen peroxide + trans-2,cis-5-dodecadienoyl-CoA  (peroxisome)
   Genes: YALI0E32835g or YALI0E06567g or YALI0D24750g or YALI0C23859g or YALI0E27654g or YALI0F10857g
   Note: POX2, POX4, POX5

75. acetyl-CoA C-acyltransferase (cis-dec-3-enoyl-CoA) (r_2291), EC 2.3.1.16
   CoA + 3-oxo-cis-dodec-5-enoyl-CoA -> acetyl-CoA + cis-dec-3-enoyl-CoA  (peroxisome)
   Genes: YALI0E18568g
   Note: Reaction included due to orthology and bidirectional BLAST with S. cerevisiae gene, added by getModelFromHomology

76. acetyl-CoA C-acyltransferase (cis-hexadec-7-enoyl-CoA) (r_2292), EC 2.3.1.16
   CoA + 3-oxo-cis-octadec-9-enoyl-CoA -> acetyl-CoA + cis-hexadec-7-enoyl-CoA  (peroxisome)
   Genes: YALI0E18568g
   Note: Reaction included due to orthology and bidirectional BLAST with S. cerevisiae gene, added by getModelFromHomology

77. acyl-CoA oxidase (cis-hexadec-7-enoyl-CoA) (r_2246), EC 1.3.3.6
   oxygen + cis-hexadec-7-enoyl-CoA -> hydrogen peroxide + trans-2,cis-7-hexadecadienoyl-CoA  (peroxisome)
   Genes: YALI0E32835g or YALI0E06567g or YALI0D24750g or YALI0C23859g or YALI0E27654g or YALI0F10857g
   Note: POX2, POX4, POX5

78. acetyl-CoA C-acyltransferase (cis-tetradec-5-enoyl-CoA) (r_2293), EC 2.3.1.16
   CoA + 3-oxo-cis-hexadec-7-enoyl-CoA -> acetyl-CoA + cis-tetradec-5-enoyl-CoA  (peroxisome)
   Genes: YALI0E18568g
   Note: Reaction included due to orthology and bidirectional BLAST with S. cerevisiae gene, added by getModelFromHomology

79. acyl-CoA oxidase (cis-tetradec-5-enoyl-CoA) (r_2247), EC 1.3.3.6
   oxygen + cis-tetradec-5-enoyl-CoA -> hydrogen peroxide + trans-2,cis-5-tetradecadienoyl-CoA  (peroxisome)
   Genes: YALI0E32835g or YALI0E06567g or YALI0D24750g or YALI0C23859g or YALI0E27654g or YALI0F10857g
   Note: POX2, POX4, POX5

80. acetyl-CoA C-acyltransferase (cis-dodec-3-enoyl-CoA) (r_2294), EC 2.3.1.16
   CoA + 3-oxo-cis-tetradec-5-enoyl-CoA -> acetyl-CoA + cis-dodec-3-enoyl-CoA  (peroxisome)
   Genes: YALI0E18568g
   Note: Reaction included due to orthology and bidirectional BLAST with S. cerevisiae gene, added by getModelFromHomology

81. 2,4-dienoyl-CoA reductase (trans-2,trans-4-dodecadienoyl-CoA) (r_2303), EC 1.3.1.34
   H+ + NADPH + trans-2,trans-4-dodecadienoyl-CoA -> NADP(+) + trans-dodec-3-enoyl-CoA  (peroxisome)
   Genes: YALI0C03003g or YALI0D01694g or YALI0E14322g
   Note: Reaction included due to orthology and bidirectional BLAST with S. cerevisiae gene, added by getModelFromHomology

82. isocitrate dehydrogenase (NADP+), peroxisomal (r_0661), EC 1.1.1.42
   isocitrate + NADP(+) -> 2-oxoglutarate + CO2 + NADPH  (peroxisome)
   Genes: YALI0F04095g
   Note: Reaction included due to orthology and bidirectional BLAST with S. cerevisiae gene, added by getModelFromHomology

83. 2,4-dienoyl-CoA reductase (trans-2,trans-4-tetradecadienoyl-CoA) (r_2304), EC 1.3.1.34
   H+ + NADPH + trans-2,trans-4-tetradecadienoyl-CoA -> NADP(+) + trans-tetradec-3-enoyl-CoA  (peroxisome)
   Genes: YALI0C03003g or YALI0D01694g or YALI0E14322g
   Note: Reaction included due to orthology and bidirectional BLAST with S. cerevisiae gene, added by getModelFromHomology